One subsystem of ecModel (Yeast-Species-GEMs, ec_yHMPu5000034710_Kluyveromyces_dobzhanskii_GEM), a genome-scale metabolic model of an organism that the file does not name: 907 reactions and 36 genes (part 3 of 8).

reaction | equation | compartment | EC | gene rule | PMID
PE phospholipase B (1-16:0, 2-16:1), cell envelope (No1) | H2O [cell envelope] + phosphatidylethanolamine (1-16:0, 2-16:1) [cell envelope] + 1.4065e-07 prot_A0A0A8L1Q5 [cytoplasm] → H+ [cell envelope] + palmitoleate [cell envelope] + 1-acylglycerophosphoethanolamine (16:0) [cell envelope] | several | - | A0A0A8L1Q5_9SACH | -
LPE phospholipase B (16:0), cell envelope (No1) | H2O [cell envelope] + 1-acylglycerophosphoethanolamine (16:0) [cell envelope] + 1.4065e-07 prot_A0A0A8L1Q5 [cytoplasm] → H+ [cell envelope] + palmitate [cell envelope] + sn-glycero-3-phosphoethanolamine [cell envelope] | several | - | A0A0A8L1Q5_9SACH | -
PE phospholipase B (1-16:1, 2-16:1), cell envelope (No1) | H2O [cell envelope] + phosphatidylethanolamine (1-16:1, 2-16:1) [cell envelope] + 1.4065e-07 prot_A0A0A8L1Q5 [cytoplasm] → H+ [cell envelope] + palmitoleate [cell envelope] + 1-acylglycerophosphoethanolamine (16:1) [cell envelope] | several | - | A0A0A8L1Q5_9SACH | -
LPE phospholipase B (16:1), cell envelope (No1) | H2O [cell envelope] + 1-acylglycerophosphoethanolamine (16:1) [cell envelope] + 1.4065e-07 prot_A0A0A8L1Q5 [cytoplasm] → H+ [cell envelope] + palmitoleate [cell envelope] + sn-glycero-3-phosphoethanolamine [cell envelope] | several | - | A0A0A8L1Q5_9SACH | -
PE phospholipase B (1-18:0, 2-16:1), cell envelope (No1) | H2O [cell envelope] + phosphatidylethanolamine (1-18:0, 2-16:1) [cell envelope] + 1.4065e-07 prot_A0A0A8L1Q5 [cytoplasm] → H+ [cell envelope] + palmitoleate [cell envelope] + 1-acylglycerophosphoethanolamine (18:0) [cell envelope] | several | - | A0A0A8L1Q5_9SACH | -
LPE phospholipase B (18:0), cell envelope (No1) | H2O [cell envelope] + 1-acylglycerophosphoethanolamine (18:0) [cell envelope] + 1.4065e-07 prot_A0A0A8L1Q5 [cytoplasm] → H+ [cell envelope] + stearate [cell envelope] + sn-glycero-3-phosphoethanolamine [cell envelope] | several | - | A0A0A8L1Q5_9SACH | -
PE phospholipase B (1-18:1, 2-16:1), cell envelope (No1) | H2O [cell envelope] + phosphatidylethanolamine (1-18:1, 2-16:1) [cell envelope] + 1.4065e-07 prot_A0A0A8L1Q5 [cytoplasm] → H+ [cell envelope] + palmitoleate [cell envelope] + 1-acylglycerophosphoethanolamine (18:1) [cell envelope] | several | - | A0A0A8L1Q5_9SACH | -
LPE phospholipase B (18:1), cell envelope (No1) | H2O [cell envelope] + 1-acylglycerophosphoethanolamine (18:1) [cell envelope] + 1.4065e-07 prot_A0A0A8L1Q5 [cytoplasm] → H+ [cell envelope] + oleate [cell envelope] + sn-glycero-3-phosphoethanolamine [cell envelope] | several | - | A0A0A8L1Q5_9SACH | -
PE phospholipase B (1-16:0, 2-18:1), cell envelope (No1) | H2O [cell envelope] + phosphatidylethanolamine (1-16:0, 2-18:1) [cell envelope] + 1.4065e-07 prot_A0A0A8L1Q5 [cytoplasm] → H+ [cell envelope] + oleate [cell envelope] + 1-acylglycerophosphoethanolamine (16:0) [cell envelope] | several | - | A0A0A8L1Q5_9SACH | -
PE phospholipase B (1-16:1, 2-18:1), cell envelope (No1) | H2O [cell envelope] + phosphatidylethanolamine (1-16:1, 2-18:1) [cell envelope] + 1.4065e-07 prot_A0A0A8L1Q5 [cytoplasm] → H+ [cell envelope] + oleate [cell envelope] + 1-acylglycerophosphoethanolamine (16:1) [cell envelope] | several | - | A0A0A8L1Q5_9SACH | -
PE phospholipase B (1-18:0, 2-18:1), cell envelope (No1) | H2O [cell envelope] + phosphatidylethanolamine (1-18:0, 2-18:1) [cell envelope] + 1.4065e-07 prot_A0A0A8L1Q5 [cytoplasm] → H+ [cell envelope] + oleate [cell envelope] + 1-acylglycerophosphoethanolamine (18:0) [cell envelope] | several | - | A0A0A8L1Q5_9SACH | -
PE phospholipase B (1-18:1, 2-18:1), cell envelope (No1) | H2O [cell envelope] + phosphatidylethanolamine (1-18:1, 2-18:1) [cell envelope] + 1.4065e-07 prot_A0A0A8L1Q5 [cytoplasm] → H+ [cell envelope] + oleate [cell envelope] + 1-acylglycerophosphoethanolamine (18:1) [cell envelope] | several | - | A0A0A8L1Q5_9SACH | -
PS phospholipase B (1-16:0, 2-16:1), cell envelope (No1) | H2O [cell envelope] + phosphatidyl-L-serine (1-16:0, 2-16:1) [cell envelope] + 1.4065e-07 prot_A0A0A8L1Q5 [cytoplasm] → H+ [cell envelope] + palmitoleate [cell envelope] + 1-acylglycerophosphoserine (16:0) [cell envelope] | several | - | A0A0A8L1Q5_9SACH | -
LPS phospholipase B (16:0), cell envelope (No1) | H2O [cell envelope] + 1-acylglycerophosphoserine (16:0) [cell envelope] + 1.4065e-07 prot_A0A0A8L1Q5 [cytoplasm] → H+ [cell envelope] + palmitate [cell envelope] + sn-glycero-3-phosphoserine [cell envelope] | several | - | A0A0A8L1Q5_9SACH | -
PS phospholipase B (1-16:1, 2-16:1), cell envelope (No1) | H2O [cell envelope] + phosphatidyl-L-serine (1-16:1, 2-16:1) [cell envelope] + 1.4065e-07 prot_A0A0A8L1Q5 [cytoplasm] → H+ [cell envelope] + palmitoleate [cell envelope] + 1-acylglycerophosphoserine (16:1) [cell envelope] | several | - | A0A0A8L1Q5_9SACH | -
LPS phospholipase B (16:1), cell envelope (No1) | H2O [cell envelope] + 1-acylglycerophosphoserine (16:1) [cell envelope] + 1.4065e-07 prot_A0A0A8L1Q5 [cytoplasm] → H+ [cell envelope] + palmitoleate [cell envelope] + sn-glycero-3-phosphoserine [cell envelope] | several | - | A0A0A8L1Q5_9SACH | -
PS phospholipase B (1-18:0, 2-16:1), cell envelope (No1) | H2O [cell envelope] + phosphatidyl-L-serine (1-18:0, 2-16:1) [cell envelope] + 1.4065e-07 prot_A0A0A8L1Q5 [cytoplasm] → H+ [cell envelope] + palmitoleate [cell envelope] + 1-acylglycerophosphoserine (18:0) [cell envelope] | several | - | A0A0A8L1Q5_9SACH | -
LPS phospholipase B (18:0), cell envelope (No1) | H2O [cell envelope] + 1-acylglycerophosphoserine (18:0) [cell envelope] + 1.4065e-07 prot_A0A0A8L1Q5 [cytoplasm] → H+ [cell envelope] + stearate [cell envelope] + sn-glycero-3-phosphoserine [cell envelope] | several | - | A0A0A8L1Q5_9SACH | -
PS phospholipase B (1-18:1, 2-16:1), cell envelope (No1) | H2O [cell envelope] + phosphatidyl-L-serine (1-18:1, 2-16:1) [cell envelope] + 1.4065e-07 prot_A0A0A8L1Q5 [cytoplasm] → H+ [cell envelope] + palmitoleate [cell envelope] + 1-acylglycerophosphoserine (18:1) [cell envelope] | several | - | A0A0A8L1Q5_9SACH | -
LPS phospholipase B (18:1), cell envelope (No1) | H2O [cell envelope] + 1-acylglycerophosphoserine (18:1) [cell envelope] + 1.4065e-07 prot_A0A0A8L1Q5 [cytoplasm] → H+ [cell envelope] + oleate [cell envelope] + sn-glycero-3-phosphoserine [cell envelope] | several | - | A0A0A8L1Q5_9SACH | -
PS phospholipase B (1-16:0, 2-18:1), cell envelope (No1) | H2O [cell envelope] + phosphatidyl-L-serine (1-16:0, 2-18:1) [cell envelope] + 1.4065e-07 prot_A0A0A8L1Q5 [cytoplasm] → H+ [cell envelope] + oleate [cell envelope] + 1-acylglycerophosphoserine (16:0) [cell envelope] | several | - | A0A0A8L1Q5_9SACH | -
PS phospholipase B (1-16:1, 2-18:1), cell envelope (No1) | H2O [cell envelope] + phosphatidyl-L-serine (1-16:1, 2-18:1) [cell envelope] + 1.4065e-07 prot_A0A0A8L1Q5 [cytoplasm] → H+ [cell envelope] + oleate [cell envelope] + 1-acylglycerophosphoserine (16:1) [cell envelope] | several | - | A0A0A8L1Q5_9SACH | -
PS phospholipase B (1-18:0, 2-18:1), cell envelope (No1) | H2O [cell envelope] + phosphatidyl-L-serine (1-18:0, 2-18:1) [cell envelope] + 1.4065e-07 prot_A0A0A8L1Q5 [cytoplasm] → H+ [cell envelope] + oleate [cell envelope] + 1-acylglycerophosphoserine (18:0) [cell envelope] | several | - | A0A0A8L1Q5_9SACH | -
PS phospholipase B (1-18:1, 2-18:1), cell envelope (No1) | H2O [cell envelope] + phosphatidyl-L-serine (1-18:1, 2-18:1) [cell envelope] + 1.4065e-07 prot_A0A0A8L1Q5 [cytoplasm] → H+ [cell envelope] + oleate [cell envelope] + 1-acylglycerophosphoserine (18:1) [cell envelope] | several | - | A0A0A8L1Q5_9SACH | -
PI phospholipase B (1-16:0, 2-16:1), cell envelope (No1) | 1-phosphatidyl-1D-myo-inositol (1-16:0, 2-16:1) [cell envelope] + H2O [cell envelope] + 1.4065e-07 prot_A0A0A8L1Q5 [cytoplasm] → H+ [cell envelope] + palmitoleate [cell envelope] + 1-acylglycerophosphoinositol (16:0) [cell envelope] | several | - | A0A0A8L1Q5_9SACH | -
LPI phospholipase B (16:0), cell envelope (No1) | H2O [cell envelope] + 1-acylglycerophosphoinositol (16:0) [cell envelope] + 1.4065e-07 prot_A0A0A8L1Q5 [cytoplasm] → H+ [cell envelope] + palmitate [cell envelope] + 1-(sn-glycero-3-phospho)-1D-myo-inositol [cell envelope] | several | - | A0A0A8L1Q5_9SACH | -
PI phospholipase B (1-16:1, 2-16:1), cell envelope (No1) | 1-phosphatidyl-1D-myo-inositol (1-16:1, 2-16:1) [cell envelope] + H2O [cell envelope] + 1.4065e-07 prot_A0A0A8L1Q5 [cytoplasm] → H+ [cell envelope] + palmitoleate [cell envelope] + 1-acylglycerophosphoinositol (16:1) [cell envelope] | several | - | A0A0A8L1Q5_9SACH | -
LPI phospholipase B (16:1), cell envelope (No1) | H2O [cell envelope] + 1-acylglycerophosphoinositol (16:1) [cell envelope] + 1.4065e-07 prot_A0A0A8L1Q5 [cytoplasm] → H+ [cell envelope] + palmitoleate [cell envelope] + 1-(sn-glycero-3-phospho)-1D-myo-inositol [cell envelope] | several | - | A0A0A8L1Q5_9SACH | -
PI phospholipase B (1-18:0, 2-16:1), cell envelope (No1) | 1-phosphatidyl-1D-myo-inositol (1-18:0, 2-16:1) [cell envelope] + H2O [cell envelope] + 1.4065e-07 prot_A0A0A8L1Q5 [cytoplasm] → H+ [cell envelope] + palmitoleate [cell envelope] + 1-acylglycerophosphoinositol (18:0) [cell envelope] | several | - | A0A0A8L1Q5_9SACH | -
LPI phospholipase B (18:0), cell envelope (No1) | H2O [cell envelope] + 1-acylglycerophosphoinositol (18:0) [cell envelope] + 1.4065e-07 prot_A0A0A8L1Q5 [cytoplasm] → H+ [cell envelope] + stearate [cell envelope] + 1-(sn-glycero-3-phospho)-1D-myo-inositol [cell envelope] | several | - | A0A0A8L1Q5_9SACH | -
PI phospholipase B (1-18:1, 2-16:1), cell envelope (No1) | 1-phosphatidyl-1D-myo-inositol (1-18:1, 2-16:1) [cell envelope] + H2O [cell envelope] + 1.4065e-07 prot_A0A0A8L1Q5 [cytoplasm] → H+ [cell envelope] + palmitoleate [cell envelope] + 1-acylglycerophosphoinositol (18:1) [cell envelope] | several | - | A0A0A8L1Q5_9SACH | -
LPI phospholipase B (18:1), cell envelope (No1) | H2O [cell envelope] + 1-acylglycerophosphoinositol (18:1) [cell envelope] + 1.4065e-07 prot_A0A0A8L1Q5 [cytoplasm] → H+ [cell envelope] + oleate [cell envelope] + 1-(sn-glycero-3-phospho)-1D-myo-inositol [cell envelope] | several | - | A0A0A8L1Q5_9SACH | -
PI phospholipase B (1-16:0, 2-18:1), cell envelope (No1) | 1-phosphatidyl-1D-myo-inositol (1-16:0, 2-18:1) [cell envelope] + H2O [cell envelope] + 1.4065e-07 prot_A0A0A8L1Q5 [cytoplasm] → H+ [cell envelope] + oleate [cell envelope] + 1-acylglycerophosphoinositol (16:0) [cell envelope] | several | - | A0A0A8L1Q5_9SACH | -
PI phospholipase B (1-16:1, 2-18:1), cell envelope (No1) | 1-phosphatidyl-1D-myo-inositol (1-16:1, 2-18:1) [cell envelope] + H2O [cell envelope] + 1.4065e-07 prot_A0A0A8L1Q5 [cytoplasm] → H+ [cell envelope] + oleate [cell envelope] + 1-acylglycerophosphoinositol (16:1) [cell envelope] | several | - | A0A0A8L1Q5_9SACH | -
PI phospholipase B (1-18:0, 2-18:1), cell envelope (No1) | 1-phosphatidyl-1D-myo-inositol (1-18:0, 2-18:1) [cell envelope] + H2O [cell envelope] + 1.4065e-07 prot_A0A0A8L1Q5 [cytoplasm] → H+ [cell envelope] + oleate [cell envelope] + 1-acylglycerophosphoinositol (18:0) [cell envelope] | several | - | A0A0A8L1Q5_9SACH | -
PI phospholipase B (1-18:1, 2-18:1), cell envelope (No1) | 1-phosphatidyl-1D-myo-inositol (1-18:1, 2-18:1) [cell envelope] + H2O [cell envelope] + 1.4065e-07 prot_A0A0A8L1Q5 [cytoplasm] → H+ [cell envelope] + oleate [cell envelope] + 1-acylglycerophosphoinositol (18:1) [cell envelope] | several | - | A0A0A8L1Q5_9SACH | -
PC phospholipase D (1-16:0, 2-16:1), cell envelope (No1) | phosphatidylcholine (1-16:0, 2-16:1) [cell envelope] + H2O [cell envelope] + 0.00029869 prot_A0A0A8LBA1 [cytoplasm] → choline [cell envelope] + H+ [cell envelope] + phosphatidate (1-16:0, 2-16:1) [cell envelope] | several | - | A0A0A8LBA1_9SACH | -
PC phospholipase D (1-16:1, 2-16:1), cell envelope (No1) | H2O [cell envelope] + phosphatidylcholine (1-16:1, 2-16:1) [cell envelope] + 0.00029869 prot_A0A0A8LBA1 [cytoplasm] → choline [cell envelope] + H+ [cell envelope] + phosphatidate (1-16:1, 2-16:1) [cell envelope] | several | - | A0A0A8LBA1_9SACH | -
PC phospholipase D (1-18:0, 2-16:1), cell envelope (No1) | H2O [cell envelope] + phosphatidylcholine (1-18:0, 2-16:1) [cell envelope] + 0.00029869 prot_A0A0A8LBA1 [cytoplasm] → choline [cell envelope] + H+ [cell envelope] + phosphatidate (1-18:0, 2-16:1) [cell envelope] | several | - | A0A0A8LBA1_9SACH | -
PC phospholipase D (1-18:1, 2-16:1), cell envelope (No1) | H2O [cell envelope] + phosphatidylcholine (1-18:1, 2-16:1) [cell envelope] + 0.00029869 prot_A0A0A8LBA1 [cytoplasm] → choline [cell envelope] + H+ [cell envelope] + phosphatidate (1-18:1, 2-16:1) [cell envelope] | several | - | A0A0A8LBA1_9SACH | -
PC phospholipase D (1-16:0, 2-18:1), cell envelope (No1) | H2O [cell envelope] + phosphatidylcholine (1-16:0, 2-18:1) [cell envelope] + 0.00029869 prot_A0A0A8LBA1 [cytoplasm] → choline [cell envelope] + H+ [cell envelope] + phosphatidate (1-16:0, 2-18:1) [cell envelope] | several | - | A0A0A8LBA1_9SACH | -
PC phospholipase D (1-16:1, 2-18:1), cell envelope (No1) | H2O [cell envelope] + phosphatidylcholine (1-16:1, 2-18:1) [cell envelope] + 0.00029869 prot_A0A0A8LBA1 [cytoplasm] → choline [cell envelope] + H+ [cell envelope] + phosphatidate (1-16:1, 2-18:1) [cell envelope] | several | - | A0A0A8LBA1_9SACH | -
PC phospholipase D (1-18:0, 2-18:1), cell envelope (No1) | H2O [cell envelope] + phosphatidylcholine (1-18:0, 2-18:1) [cell envelope] + 0.00029869 prot_A0A0A8LBA1 [cytoplasm] → choline [cell envelope] + H+ [cell envelope] + phosphatidate (1-18:0, 2-18:1) [cell envelope] | several | - | A0A0A8LBA1_9SACH | -
PC phospholipase D (1-18:1, 2-18:1), cell envelope (No1) | H2O [cell envelope] + phosphatidylcholine (1-18:1, 2-18:1) [cell envelope] + 0.00029869 prot_A0A0A8LBA1 [cytoplasm] → choline [cell envelope] + H+ [cell envelope] + phosphatidate (1-18:1, 2-18:1) [cell envelope] | several | - | A0A0A8LBA1_9SACH | -
TAG lipase (1-16:0, 2-16:1, 3-16:0), lipid particle (arm) | triglyceride (1-16:0, 2-16:1, 3-16:0) + H2O → pmet_r_3264 | lipid particle | - | A0A0A8LAC7_9SACH or A0A0A8KYY9_9SACH or A0A0A8KZ20_9SACH or A0A0A8L222_9SACH | -
TAG lipase (1-16:0, 2-16:1, 3-16:0), lipid particle (No1) | pmet_r_3264 [lipid particle] + 0.00015579 prot_A0A0A8LAC7 [cytoplasm] → H+ [lipid particle] + palmitate [lipid particle] + diglyceride (1-16:0, 2-16:1) [lipid particle] | several | - | A0A0A8LAC7_9SACH | -
TAG lipase (1-16:0, 2-16:1, 3-16:0), lipid particle (No2) | 0.00015579 prot_A0A0A8KYY9 [cytoplasm] + pmet_r_3264 [lipid particle] → H+ [lipid particle] + palmitate [lipid particle] + diglyceride (1-16:0, 2-16:1) [lipid particle] | several | - | A0A0A8KYY9_9SACH | -
TAG lipase (1-16:0, 2-16:1, 3-16:0), lipid particle (No3) | pmet_r_3264 [lipid particle] + 0.00015579 prot_A0A0A8KZ20 [cytoplasm] → H+ [lipid particle] + palmitate [lipid particle] + diglyceride (1-16:0, 2-16:1) [lipid particle] | several | - | A0A0A8KZ20_9SACH | -
TAG lipase (1-16:0, 2-16:1, 3-16:0), lipid particle (No4) | pmet_r_3264 [lipid particle] + 0.00015579 prot_A0A0A8L222 [cytoplasm] → H+ [lipid particle] + palmitate [lipid particle] + diglyceride (1-16:0, 2-16:1) [lipid particle] | several | - | A0A0A8L222_9SACH | -
TAG lipase (1-16:0, 2-16:1, 3-16:1), lipid particle (arm) | triglyceride (1-16:0, 2-16:1, 3-16:1) + H2O → pmet_r_3265 | lipid particle | - | A0A0A8LAC7_9SACH or A0A0A8KYY9_9SACH or A0A0A8KZ20_9SACH | -
TAG lipase (1-16:0, 2-16:1, 3-16:1), lipid particle (No1) | 0.00015579 prot_A0A0A8LAC7 [cytoplasm] + pmet_r_3265 [lipid particle] → H+ [lipid particle] + palmitoleate [lipid particle] + diglyceride (1-16:0, 2-16:1) [lipid particle] | several | - | A0A0A8LAC7_9SACH | -
TAG lipase (1-16:0, 2-16:1, 3-16:1), lipid particle (No2) | 0.00015579 prot_A0A0A8KYY9 [cytoplasm] + pmet_r_3265 [lipid particle] → H+ [lipid particle] + palmitoleate [lipid particle] + diglyceride (1-16:0, 2-16:1) [lipid particle] | several | - | A0A0A8KYY9_9SACH | -
TAG lipase (1-16:0, 2-16:1, 3-16:1), lipid particle (No3) | 0.00015579 prot_A0A0A8KZ20 [cytoplasm] + pmet_r_3265 [lipid particle] → H+ [lipid particle] + palmitoleate [lipid particle] + diglyceride (1-16:0, 2-16:1) [lipid particle] | several | - | A0A0A8KZ20_9SACH | -
TAG lipase (1-16:0, 2-16:1, 3-18:0), lipid particle (arm) | triglyceride (1-16:0, 2-16:1, 3-18:0) + H2O → pmet_r_3266 | lipid particle | - | A0A0A8LAC7_9SACH or A0A0A8KYY9_9SACH or A0A0A8KZ20_9SACH | -
TAG lipase (1-16:0, 2-16:1, 3-18:0), lipid particle (No1) | 0.00015579 prot_A0A0A8LAC7 [cytoplasm] + pmet_r_3266 [lipid particle] → H+ [lipid particle] + stearate [lipid particle] + diglyceride (1-16:0, 2-16:1) [lipid particle] | several | - | A0A0A8LAC7_9SACH | -
TAG lipase (1-16:0, 2-16:1, 3-18:0), lipid particle (No2) | 0.00015579 prot_A0A0A8KYY9 [cytoplasm] + pmet_r_3266 [lipid particle] → H+ [lipid particle] + stearate [lipid particle] + diglyceride (1-16:0, 2-16:1) [lipid particle] | several | - | A0A0A8KYY9_9SACH | -
TAG lipase (1-16:0, 2-16:1, 3-18:0), lipid particle (No3) | 0.00015579 prot_A0A0A8KZ20 [cytoplasm] + pmet_r_3266 [lipid particle] → H+ [lipid particle] + stearate [lipid particle] + diglyceride (1-16:0, 2-16:1) [lipid particle] | several | - | A0A0A8KZ20_9SACH | -
TAG lipase (1-16:0, 2-16:1, 3-18:1), lipid particle (arm) | triglyceride (1-16:0, 2-16:1, 3-18:1) + H2O → pmet_r_3267 | lipid particle | - | A0A0A8LAC7_9SACH or A0A0A8KYY9_9SACH or A0A0A8KZ20_9SACH | -
TAG lipase (1-16:0, 2-16:1, 3-18:1), lipid particle (No1) | 0.00015579 prot_A0A0A8LAC7 [cytoplasm] + pmet_r_3267 [lipid particle] → H+ [lipid particle] + oleate [lipid particle] + diglyceride (1-16:0, 2-16:1) [lipid particle] | several | - | A0A0A8LAC7_9SACH | -
TAG lipase (1-16:0, 2-16:1, 3-18:1), lipid particle (No2) | 0.00015579 prot_A0A0A8KYY9 [cytoplasm] + pmet_r_3267 [lipid particle] → H+ [lipid particle] + oleate [lipid particle] + diglyceride (1-16:0, 2-16:1) [lipid particle] | several | - | A0A0A8KYY9_9SACH | -
TAG lipase (1-16:0, 2-16:1, 3-18:1), lipid particle (No3) | 0.00015579 prot_A0A0A8KZ20 [cytoplasm] + pmet_r_3267 [lipid particle] → H+ [lipid particle] + oleate [lipid particle] + diglyceride (1-16:0, 2-16:1) [lipid particle] | several | - | A0A0A8KZ20_9SACH | -
TAG lipase (1-16:1, 2-16:1, 3-16:0), lipid particle (arm) | triglyceride (1-16:1, 2-16:1, 3-16:0) + H2O → pmet_r_3268 | lipid particle | - | A0A0A8LAC7_9SACH or A0A0A8KYY9_9SACH or A0A0A8KZ20_9SACH | -
TAG lipase (1-16:1, 2-16:1, 3-16:0), lipid particle (No1) | 0.00015579 prot_A0A0A8LAC7 [cytoplasm] + pmet_r_3268 [lipid particle] → H+ [lipid particle] + palmitate [lipid particle] + diglyceride (1-16:1, 2-16:1) [lipid particle] | several | - | A0A0A8LAC7_9SACH | -
TAG lipase (1-16:1, 2-16:1, 3-16:0), lipid particle (No2) | 0.00015579 prot_A0A0A8KYY9 [cytoplasm] + pmet_r_3268 [lipid particle] → H+ [lipid particle] + palmitate [lipid particle] + diglyceride (1-16:1, 2-16:1) [lipid particle] | several | - | A0A0A8KYY9_9SACH | -
TAG lipase (1-16:1, 2-16:1, 3-16:0), lipid particle (No3) | 0.00015579 prot_A0A0A8KZ20 [cytoplasm] + pmet_r_3268 [lipid particle] → H+ [lipid particle] + palmitate [lipid particle] + diglyceride (1-16:1, 2-16:1) [lipid particle] | several | - | A0A0A8KZ20_9SACH | -
TAG lipase (1-16:1, 2-16:1, 3-16:1), lipid particle (arm) | triglyceride (1-16:1, 2-16:1, 3-16:1) + H2O → pmet_r_3269 | lipid particle | - | A0A0A8LAC7_9SACH or A0A0A8KYY9_9SACH or A0A0A8KZ20_9SACH | -
TAG lipase (1-16:1, 2-16:1, 3-16:1), lipid particle (No1) | 0.00015579 prot_A0A0A8LAC7 [cytoplasm] + pmet_r_3269 [lipid particle] → H+ [lipid particle] + palmitoleate [lipid particle] + diglyceride (1-16:1, 2-16:1) [lipid particle] | several | - | A0A0A8LAC7_9SACH | -
TAG lipase (1-16:1, 2-16:1, 3-16:1), lipid particle (No2) | 0.00015579 prot_A0A0A8KYY9 [cytoplasm] + pmet_r_3269 [lipid particle] → H+ [lipid particle] + palmitoleate [lipid particle] + diglyceride (1-16:1, 2-16:1) [lipid particle] | several | - | A0A0A8KYY9_9SACH | -
TAG lipase (1-16:1, 2-16:1, 3-16:1), lipid particle (No3) | 0.00015579 prot_A0A0A8KZ20 [cytoplasm] + pmet_r_3269 [lipid particle] → H+ [lipid particle] + palmitoleate [lipid particle] + diglyceride (1-16:1, 2-16:1) [lipid particle] | several | - | A0A0A8KZ20_9SACH | -
TAG lipase (1-16:1, 2-16:1, 3-18:0), lipid particle (arm) | triglyceride (1-16:1, 2-16:1, 3-18:0) + H2O → pmet_r_3270 | lipid particle | - | A0A0A8LAC7_9SACH or A0A0A8KYY9_9SACH or A0A0A8KZ20_9SACH | -
TAG lipase (1-16:1, 2-16:1, 3-18:0), lipid particle (No1) | 0.00015579 prot_A0A0A8LAC7 [cytoplasm] + pmet_r_3270 [lipid particle] → H+ [lipid particle] + stearate [lipid particle] + diglyceride (1-16:1, 2-16:1) [lipid particle] | several | - | A0A0A8LAC7_9SACH | -
TAG lipase (1-16:1, 2-16:1, 3-18:0), lipid particle (No2) | 0.00015579 prot_A0A0A8KYY9 [cytoplasm] + pmet_r_3270 [lipid particle] → H+ [lipid particle] + stearate [lipid particle] + diglyceride (1-16:1, 2-16:1) [lipid particle] | several | - | A0A0A8KYY9_9SACH | -
TAG lipase (1-16:1, 2-16:1, 3-18:0), lipid particle (No3) | 0.00015579 prot_A0A0A8KZ20 [cytoplasm] + pmet_r_3270 [lipid particle] → H+ [lipid particle] + stearate [lipid particle] + diglyceride (1-16:1, 2-16:1) [lipid particle] | several | - | A0A0A8KZ20_9SACH | -
TAG lipase (1-16:1, 2-16:1, 3-18:1), lipid particle (arm) | triglyceride (1-16:1, 2-16:1, 3-18:1) + H2O → pmet_r_3271 | lipid particle | - | A0A0A8LAC7_9SACH or A0A0A8KYY9_9SACH or A0A0A8KZ20_9SACH | -
TAG lipase (1-16:1, 2-16:1, 3-18:1), lipid particle (No1) | 0.00015579 prot_A0A0A8LAC7 [cytoplasm] + pmet_r_3271 [lipid particle] → H+ [lipid particle] + oleate [lipid particle] + diglyceride (1-16:1, 2-16:1) [lipid particle] | several | - | A0A0A8LAC7_9SACH | -
TAG lipase (1-16:1, 2-16:1, 3-18:1), lipid particle (No2) | 0.00015579 prot_A0A0A8KYY9 [cytoplasm] + pmet_r_3271 [lipid particle] → H+ [lipid particle] + oleate [lipid particle] + diglyceride (1-16:1, 2-16:1) [lipid particle] | several | - | A0A0A8KYY9_9SACH | -
TAG lipase (1-16:1, 2-16:1, 3-18:1), lipid particle (No3) | 0.00015579 prot_A0A0A8KZ20 [cytoplasm] + pmet_r_3271 [lipid particle] → H+ [lipid particle] + oleate [lipid particle] + diglyceride (1-16:1, 2-16:1) [lipid particle] | several | - | A0A0A8KZ20_9SACH | -
TAG lipase (1-18:0, 2-16:1, 3-16:0), lipid particle (arm) | triglyceride (1-18:0, 2-16:1, 3-16:0) + H2O → pmet_r_3272 | lipid particle | - | A0A0A8LAC7_9SACH or A0A0A8KYY9_9SACH or A0A0A8KZ20_9SACH | -
TAG lipase (1-18:0, 2-16:1, 3-16:0), lipid particle (No1) | 0.00015579 prot_A0A0A8LAC7 [cytoplasm] + pmet_r_3272 [lipid particle] → H+ [lipid particle] + palmitate [lipid particle] + diglyceride (1-18:0, 2-16:1) [lipid particle] | several | - | A0A0A8LAC7_9SACH | -
TAG lipase (1-18:0, 2-16:1, 3-16:0), lipid particle (No2) | 0.00015579 prot_A0A0A8KYY9 [cytoplasm] + pmet_r_3272 [lipid particle] → H+ [lipid particle] + palmitate [lipid particle] + diglyceride (1-18:0, 2-16:1) [lipid particle] | several | - | A0A0A8KYY9_9SACH | -
TAG lipase (1-18:0, 2-16:1, 3-16:0), lipid particle (No3) | 0.00015579 prot_A0A0A8KZ20 [cytoplasm] + pmet_r_3272 [lipid particle] → H+ [lipid particle] + palmitate [lipid particle] + diglyceride (1-18:0, 2-16:1) [lipid particle] | several | - | A0A0A8KZ20_9SACH | -
TAG lipase (1-18:0, 2-16:1, 3-16:1), lipid particle (arm) | triglyceride (1-18:0, 2-16:1, 3-16:1) + H2O → pmet_r_3273 | lipid particle | - | A0A0A8LAC7_9SACH or A0A0A8KYY9_9SACH or A0A0A8KZ20_9SACH | -
TAG lipase (1-18:0, 2-16:1, 3-16:1), lipid particle (No1) | 0.00015579 prot_A0A0A8LAC7 [cytoplasm] + pmet_r_3273 [lipid particle] → H+ [lipid particle] + palmitoleate [lipid particle] + diglyceride (1-18:0, 2-16:1) [lipid particle] | several | - | A0A0A8LAC7_9SACH | -
TAG lipase (1-18:0, 2-16:1, 3-16:1), lipid particle (No2) | 0.00015579 prot_A0A0A8KYY9 [cytoplasm] + pmet_r_3273 [lipid particle] → H+ [lipid particle] + palmitoleate [lipid particle] + diglyceride (1-18:0, 2-16:1) [lipid particle] | several | - | A0A0A8KYY9_9SACH | -
TAG lipase (1-18:0, 2-16:1, 3-16:1), lipid particle (No3) | 0.00015579 prot_A0A0A8KZ20 [cytoplasm] + pmet_r_3273 [lipid particle] → H+ [lipid particle] + palmitoleate [lipid particle] + diglyceride (1-18:0, 2-16:1) [lipid particle] | several | - | A0A0A8KZ20_9SACH | -
TAG lipase (1-18:0, 2-16:1, 3-18:0), lipid particle (arm) | triglyceride (1-18:0, 2-16:1, 3-18:0) + H2O → pmet_r_3274 | lipid particle | - | A0A0A8LAC7_9SACH or A0A0A8KYY9_9SACH or A0A0A8KZ20_9SACH | -
TAG lipase (1-18:0, 2-16:1, 3-18:0), lipid particle (No1) | 0.00015579 prot_A0A0A8LAC7 [cytoplasm] + pmet_r_3274 [lipid particle] → H+ [lipid particle] + stearate [lipid particle] + diglyceride (1-18:0, 2-16:1) [lipid particle] | several | - | A0A0A8LAC7_9SACH | -
TAG lipase (1-18:0, 2-16:1, 3-18:0), lipid particle (No2) | 0.00015579 prot_A0A0A8KYY9 [cytoplasm] + pmet_r_3274 [lipid particle] → H+ [lipid particle] + stearate [lipid particle] + diglyceride (1-18:0, 2-16:1) [lipid particle] | several | - | A0A0A8KYY9_9SACH | -
TAG lipase (1-18:0, 2-16:1, 3-18:0), lipid particle (No3) | 0.00015579 prot_A0A0A8KZ20 [cytoplasm] + pmet_r_3274 [lipid particle] → H+ [lipid particle] + stearate [lipid particle] + diglyceride (1-18:0, 2-16:1) [lipid particle] | several | - | A0A0A8KZ20_9SACH | -
TAG lipase (1-18:0, 2-16:1, 3-18:1), lipid particle (arm) | triglyceride (1-18:0, 2-16:1, 3-18:1) + H2O → pmet_r_3275 | lipid particle | - | A0A0A8LAC7_9SACH or A0A0A8KYY9_9SACH or A0A0A8KZ20_9SACH | -
TAG lipase (1-18:0, 2-16:1, 3-18:1), lipid particle (No1) | 0.00015579 prot_A0A0A8LAC7 [cytoplasm] + pmet_r_3275 [lipid particle] → H+ [lipid particle] + oleate [lipid particle] + diglyceride (1-18:0, 2-16:1) [lipid particle] | several | - | A0A0A8LAC7_9SACH | -
TAG lipase (1-18:0, 2-16:1, 3-18:1), lipid particle (No2) | 0.00015579 prot_A0A0A8KYY9 [cytoplasm] + pmet_r_3275 [lipid particle] → H+ [lipid particle] + oleate [lipid particle] + diglyceride (1-18:0, 2-16:1) [lipid particle] | several | - | A0A0A8KYY9_9SACH | -
TAG lipase (1-18:0, 2-16:1, 3-18:1), lipid particle (No3) | 0.00015579 prot_A0A0A8KZ20 [cytoplasm] + pmet_r_3275 [lipid particle] → H+ [lipid particle] + oleate [lipid particle] + diglyceride (1-18:0, 2-16:1) [lipid particle] | several | - | A0A0A8KZ20_9SACH | -
TAG lipase (1-18:1, 2-16:1, 3-16:0), lipid particle (arm) | triglyceride (1-18:1, 2-16:1, 3-16:0) + H2O → pmet_r_3276 | lipid particle | - | A0A0A8LAC7_9SACH or A0A0A8KYY9_9SACH or A0A0A8KZ20_9SACH | -
TAG lipase (1-18:1, 2-16:1, 3-16:0), lipid particle (No1) | 0.00015579 prot_A0A0A8LAC7 [cytoplasm] + pmet_r_3276 [lipid particle] → H+ [lipid particle] + palmitate [lipid particle] + diglyceride (1-18:1, 2-16:1) [lipid particle] | several | - | A0A0A8LAC7_9SACH | -
TAG lipase (1-18:1, 2-16:1, 3-16:0), lipid particle (No2) | 0.00015579 prot_A0A0A8KYY9 [cytoplasm] + pmet_r_3276 [lipid particle] → H+ [lipid particle] + palmitate [lipid particle] + diglyceride (1-18:1, 2-16:1) [lipid particle] | several | - | A0A0A8KYY9_9SACH | -
TAG lipase (1-18:1, 2-16:1, 3-16:0), lipid particle (No3) | 0.00015579 prot_A0A0A8KZ20 [cytoplasm] + pmet_r_3276 [lipid particle] → H+ [lipid particle] + palmitate [lipid particle] + diglyceride (1-18:1, 2-16:1) [lipid particle] | several | - | A0A0A8KZ20_9SACH | -
TAG lipase (1-18:1, 2-16:1, 3-16:1), lipid particle (arm) | triglyceride (1-18:1, 2-16:1, 3-16:1) + H2O → pmet_r_3277 | lipid particle | - | A0A0A8LAC7_9SACH or A0A0A8KYY9_9SACH or A0A0A8KZ20_9SACH | -
TAG lipase (1-18:1, 2-16:1, 3-16:1), lipid particle (No1) | 0.00015579 prot_A0A0A8LAC7 [cytoplasm] + pmet_r_3277 [lipid particle] → H+ [lipid particle] + palmitoleate [lipid particle] + diglyceride (1-18:1, 2-16:1) [lipid particle] | several | - | A0A0A8LAC7_9SACH | -
TAG lipase (1-18:1, 2-16:1, 3-16:1), lipid particle (No2) | 0.00015579 prot_A0A0A8KYY9 [cytoplasm] + pmet_r_3277 [lipid particle] → H+ [lipid particle] + palmitoleate [lipid particle] + diglyceride (1-18:1, 2-16:1) [lipid particle] | several | - | A0A0A8KYY9_9SACH | -
TAG lipase (1-18:1, 2-16:1, 3-16:1), lipid particle (No3) | 0.00015579 prot_A0A0A8KZ20 [cytoplasm] + pmet_r_3277 [lipid particle] → H+ [lipid particle] + palmitoleate [lipid particle] + diglyceride (1-18:1, 2-16:1) [lipid particle] | several | - | A0A0A8KZ20_9SACH | -
TAG lipase (1-18:1, 2-16:1, 3-18:0), lipid particle (arm) | triglyceride (1-18:1, 2-16:1, 3-18:0) + H2O → pmet_r_3278 | lipid particle | - | A0A0A8LAC7_9SACH or A0A0A8KYY9_9SACH or A0A0A8KZ20_9SACH | -
TAG lipase (1-18:1, 2-16:1, 3-18:0), lipid particle (No1) | 0.00015579 prot_A0A0A8LAC7 [cytoplasm] + pmet_r_3278 [lipid particle] → H+ [lipid particle] + stearate [lipid particle] + diglyceride (1-18:1, 2-16:1) [lipid particle] | several | - | A0A0A8LAC7_9SACH | -
TAG lipase (1-18:1, 2-16:1, 3-18:0), lipid particle (No2) | 0.00015579 prot_A0A0A8KYY9 [cytoplasm] + pmet_r_3278 [lipid particle] → H+ [lipid particle] + stearate [lipid particle] + diglyceride (1-18:1, 2-16:1) [lipid particle] | several | - | A0A0A8KYY9_9SACH | -
TAG lipase (1-18:1, 2-16:1, 3-18:0), lipid particle (No3) | 0.00015579 prot_A0A0A8KZ20 [cytoplasm] + pmet_r_3278 [lipid particle] → H+ [lipid particle] + stearate [lipid particle] + diglyceride (1-18:1, 2-16:1) [lipid particle] | several | - | A0A0A8KZ20_9SACH | -
TAG lipase (1-18:1, 2-16:1, 3-18:1), lipid particle (arm) | triglyceride (1-18:1, 2-16:1, 3-18:1) + H2O → pmet_r_3279 | lipid particle | - | A0A0A8LAC7_9SACH or A0A0A8KYY9_9SACH or A0A0A8KZ20_9SACH | -
TAG lipase (1-18:1, 2-16:1, 3-18:1), lipid particle (No1) | 0.00015579 prot_A0A0A8LAC7 [cytoplasm] + pmet_r_3279 [lipid particle] → H+ [lipid particle] + oleate [lipid particle] + diglyceride (1-18:1, 2-16:1) [lipid particle] | several | - | A0A0A8LAC7_9SACH | -
TAG lipase (1-18:1, 2-16:1, 3-18:1), lipid particle (No2) | 0.00015579 prot_A0A0A8KYY9 [cytoplasm] + pmet_r_3279 [lipid particle] → H+ [lipid particle] + oleate [lipid particle] + diglyceride (1-18:1, 2-16:1) [lipid particle] | several | - | A0A0A8KYY9_9SACH | -
TAG lipase (1-18:1, 2-16:1, 3-18:1), lipid particle (No3) | 0.00015579 prot_A0A0A8KZ20 [cytoplasm] + pmet_r_3279 [lipid particle] → H+ [lipid particle] + oleate [lipid particle] + diglyceride (1-18:1, 2-16:1) [lipid particle] | several | - | A0A0A8KZ20_9SACH | -
TAG lipase (1-16:0, 2-18:1, 3-16:0), lipid particle (arm) | triglyceride (1-16:0, 2-18:1, 3-16:0) + H2O → pmet_r_3280 | lipid particle | - | A0A0A8LAC7_9SACH or A0A0A8KYY9_9SACH or A0A0A8KZ20_9SACH | -
TAG lipase (1-16:0, 2-18:1, 3-16:0), lipid particle (No1) | 0.00015579 prot_A0A0A8LAC7 [cytoplasm] + pmet_r_3280 [lipid particle] → H+ [lipid particle] + palmitate [lipid particle] + diglyceride (1-16:0, 2-18:1) [lipid particle] | several | - | A0A0A8LAC7_9SACH | -
TAG lipase (1-16:0, 2-18:1, 3-16:0), lipid particle (No2) | 0.00015579 prot_A0A0A8KYY9 [cytoplasm] + pmet_r_3280 [lipid particle] → H+ [lipid particle] + palmitate [lipid particle] + diglyceride (1-16:0, 2-18:1) [lipid particle] | several | - | A0A0A8KYY9_9SACH | -
TAG lipase (1-16:0, 2-18:1, 3-16:0), lipid particle (No3) | 0.00015579 prot_A0A0A8KZ20 [cytoplasm] + pmet_r_3280 [lipid particle] → H+ [lipid particle] + palmitate [lipid particle] + diglyceride (1-16:0, 2-18:1) [lipid particle] | several | - | A0A0A8KZ20_9SACH | -
TAG lipase (1-16:0, 2-18:1, 3-16:1), lipid particle (arm) | triglyceride (1-16:0, 2-18:1, 3-16:1) + H2O → pmet_r_3281 | lipid particle | - | A0A0A8LAC7_9SACH or A0A0A8KYY9_9SACH or A0A0A8KZ20_9SACH | -
TAG lipase (1-16:0, 2-18:1, 3-16:1), lipid particle (No1) | 0.00015579 prot_A0A0A8LAC7 [cytoplasm] + pmet_r_3281 [lipid particle] → H+ [lipid particle] + palmitoleate [lipid particle] + diglyceride (1-16:0, 2-18:1) [lipid particle] | several | - | A0A0A8LAC7_9SACH | -
TAG lipase (1-16:0, 2-18:1, 3-16:1), lipid particle (No2) | 0.00015579 prot_A0A0A8KYY9 [cytoplasm] + pmet_r_3281 [lipid particle] → H+ [lipid particle] + palmitoleate [lipid particle] + diglyceride (1-16:0, 2-18:1) [lipid particle] | several | - | A0A0A8KYY9_9SACH | -
TAG lipase (1-16:0, 2-18:1, 3-16:1), lipid particle (No3) | 0.00015579 prot_A0A0A8KZ20 [cytoplasm] + pmet_r_3281 [lipid particle] → H+ [lipid particle] + palmitoleate [lipid particle] + diglyceride (1-16:0, 2-18:1) [lipid particle] | several | - | A0A0A8KZ20_9SACH | -
TAG lipase (1-16:0, 2-18:1, 3-18:0), lipid particle (arm) | triglyceride (1-16:0, 2-18:1, 3-18:0) + H2O → pmet_r_3282 | lipid particle | - | A0A0A8LAC7_9SACH or A0A0A8KYY9_9SACH or A0A0A8KZ20_9SACH | -
TAG lipase (1-16:0, 2-18:1, 3-18:0), lipid particle (No1) | 0.00015579 prot_A0A0A8LAC7 [cytoplasm] + pmet_r_3282 [lipid particle] → H+ [lipid particle] + stearate [lipid particle] + diglyceride (1-16:0, 2-18:1) [lipid particle] | several | - | A0A0A8LAC7_9SACH | -
TAG lipase (1-16:0, 2-18:1, 3-18:0), lipid particle (No2) | 0.00015579 prot_A0A0A8KYY9 [cytoplasm] + pmet_r_3282 [lipid particle] → H+ [lipid particle] + stearate [lipid particle] + diglyceride (1-16:0, 2-18:1) [lipid particle] | several | - | A0A0A8KYY9_9SACH | -
TAG lipase (1-16:0, 2-18:1, 3-18:0), lipid particle (No3) | 0.00015579 prot_A0A0A8KZ20 [cytoplasm] + pmet_r_3282 [lipid particle] → H+ [lipid particle] + stearate [lipid particle] + diglyceride (1-16:0, 2-18:1) [lipid particle] | several | - | A0A0A8KZ20_9SACH | -
TAG lipase (1-16:0, 2-18:1, 3-18:1), lipid particle (arm) | triglyceride (1-16:0, 2-18:1, 3-18:1) + H2O → pmet_r_3283 | lipid particle | - | A0A0A8LAC7_9SACH or A0A0A8KYY9_9SACH or A0A0A8KZ20_9SACH | -
TAG lipase (1-16:0, 2-18:1, 3-18:1), lipid particle (No1) | 0.00015579 prot_A0A0A8LAC7 [cytoplasm] + pmet_r_3283 [lipid particle] → H+ [lipid particle] + oleate [lipid particle] + diglyceride (1-16:0, 2-18:1) [lipid particle] | several | - | A0A0A8LAC7_9SACH | -
TAG lipase (1-16:0, 2-18:1, 3-18:1), lipid particle (No2) | 0.00015579 prot_A0A0A8KYY9 [cytoplasm] + pmet_r_3283 [lipid particle] → H+ [lipid particle] + oleate [lipid particle] + diglyceride (1-16:0, 2-18:1) [lipid particle] | several | - | A0A0A8KYY9_9SACH | -
TAG lipase (1-16:0, 2-18:1, 3-18:1), lipid particle (No3) | 0.00015579 prot_A0A0A8KZ20 [cytoplasm] + pmet_r_3283 [lipid particle] → H+ [lipid particle] + oleate [lipid particle] + diglyceride (1-16:0, 2-18:1) [lipid particle] | several | - | A0A0A8KZ20_9SACH | -
TAG lipase (1-16:1, 2-18:1, 3-16:0), lipid particle (arm) | triglyceride (1-16:1, 2-18:1, 3-16:0) + H2O → pmet_r_3284 | lipid particle | - | A0A0A8LAC7_9SACH or A0A0A8KYY9_9SACH or A0A0A8KZ20_9SACH | -
TAG lipase (1-16:1, 2-18:1, 3-16:0), lipid particle (No1) | 0.00015579 prot_A0A0A8LAC7 [cytoplasm] + pmet_r_3284 [lipid particle] → H+ [lipid particle] + palmitate [lipid particle] + diglyceride (1-16:1, 2-18:1) [lipid particle] | several | - | A0A0A8LAC7_9SACH | -

Subsystem: Glycerophospholipid metabolism